Secondary transporters in an organism or community that the file does not name
Subsystem of SRR9275409.asm1 (Gibbons-Lab/2021_microbiome_course_data), a genome-scale metabolic model of an organism or community that the file does not name. It holds 5 reactions and 6 genes.
The model file names no subsystems; reactions are grouped by the subsystem or pathway that their identifiers have in BiGG, VMH, KEGG or MetaCyc, so a group may be only a fragment of its pathway.

1. CAt6
   Calcium [cytosol] + Sodium [extracellular space] <-> Calcium [extracellular space] + Sodium [cytosol]
   Genes: k141_39_50

2. GALt2_3
   Beta D-Galactose [extracellular space] + H+ [extracellular space] -> Beta D-Galactose [cytosol] + H+ [cytosol]

3. NAt6
   H+ [extracellular space] + Sodium [extracellular space] -> H+ [cytosol] + Sodium [cytosol]
   Genes: k141_151_127 or k141_151_169 or k141_34_24

4. D sorbitol transport in via proton symport (SBTt2)
   H+ [extracellular space] + D-Sorbitol [extracellular space] -> H+ [cytosol] + D-Sorbitol [cytosol]
   Genes: k141_32_11

5. Major Facilitator(MFS) TCDB:2.A.1.14.6 (r2136)
   Sodium [extracellular space] + Phosphate [extracellular space] -> Sodium [cytosol] + Phosphate [cytosol]
   Genes: k141_24_62